Arabinogalactan biosynthesis - Mycobacterium - Arthrobacter sp. 24S4-2
KEGG pathway artz00572
Organism: Arthrobacter sp. 24S4-2 (Prokaryotes > Bacteria > Actinomycetota > Arthrobacter)
The steps and any description are KEGG's general ones. This genome's genes are matched to them by orthology.
Only part of this genome's gene assignments is listed here.
Class: Metabolism > Glycan biosynthesis and metabolism

## Reactions
Glycolipid 4 => Glycolipid 5. UDP-alpha-D-galactofuranose + Glycolipid 4 <=> UDP + Glycolipid 5 (R12080, EC 2.4.1.288). Catalysed by galactofuranosylgalactofuranosylrhamnosyl-N-acetylglucosaminyl-diphospho-decaprenol beta-1,5/1,6-galactofuranosyltransferase: FCN77_17425.
